D-Alanine metabolism in an organism or community that the file does not name
Subsystem of Metamodel_130_non_blocked (migp11/consistency-analysis), a genome-scale metabolic model of an organism or community that the file does not name. It holds 3 reactions.
The model file names no subsystems; reactions are grouped by the subsystem or pathway that their identifiers have in BiGG, VMH, KEGG or MetaCyc, so a group may be only a fragment of its pathway.

1. L-Alanine racemase (rxn00283), EC 5.1.1.1
   L-Alanine ⇌ D-Alanine  (cytosol)

2. D-Alanine:2-oxoglutarate aminotransferase (rxn00849), EC 2.6.1.21
   D-Alanine + 2-Oxoglutarate ⇌ D-Glutamate + Pyruvate  (cytosol)

3. D-AlanineD-Alanine ligase (ADP-forming) (rxn00851), EC 6.3.2.4
   2 D-Alanine + ATP → Phosphate + ADP + H+ + Ala-Ala  (cytosol)